Pathway: Histidine metabolism - Clostridium sp. LQ25
KEGG pathway clol00340
Organism: Clostridium sp. LQ25 (Prokaryotes > Bacteria > Clostridia > Clostridium)
The steps and any description are KEGG's general ones. This genome's genes are matched to them by orthology.
Only part of this genome's gene assignments is listed here.
Class: Metabolism > Amino acid metabolism

[Histidine biosynthesis, PRPP => histidine (module M00026, complete in this genome)]
(1) 5-Phospho-alpha-D-ribose 1-diphosphate <=> 1-(5-Phospho-D-ribosyl)-ATP. 1-(5-Phospho-D-ribosyl)-ATP + Diphosphate <=> ATP + 5-Phospho-alpha-D-ribose 1-diphosphate (R01071, EC 2.4.2.17). Catalysed by ATP phosphoribosyltransferase: hisG (ONV75_13165); ATP phosphoribosyltransferase regulatory subunit: hisZ (ONV75_13170).
(2) 1-(5-Phospho-D-ribosyl)-ATP => Phosphoribosyl-AMP. 1-(5-Phospho-D-ribosyl)-ATP + H2O <=> Phosphoribosyl-AMP + Diphosphate (R04035, EC 3.6.1.31). Catalysed by phosphoribosyl-ATP pyrophosphohydrolase: hisE (ONV75_13125).
(3) Phosphoribosyl-AMP => 5-(5-Phospho-D-ribosylaminoformimino)-1-(5-phosphoribosyl)-imidazole-4-carboxamide. Phosphoribosyl-AMP + H2O <=> 5-(5-Phospho-D-ribosylaminoformimino)-1-(5-phosphoribosyl)-imidazole-4-carboxamide (R04037, EC 3.5.4.19). Catalysed by phosphoribosyl-AMP cyclohydrolase: hisI (ONV75_13130).
(4) 5-(5-Phospho-D-ribosylaminoformimino)-1-(5-phosphoribosyl)-imidazole-4-carboxamide <=> N-(5'-Phospho-D-1'-ribulosylformimino)-5-amino-1-(5''-phospho-D-ribosyl)-4-imidazolecarboxamide (R04640, EC 5.3.1.16). Catalysed by phosphoribosylformimino-5-aminoimidazole carboxamide ribotide isomerase: hisA (ONV75_13140).
(5) N-(5'-Phospho-D-1'-ribulosylformimino)-5-amino-1-(5''-phospho-D-ribosyl)-4-imidazolecarboxamide => D-erythro-1-(Imidazol-4-yl)glycerol 3-phosphate. N-(5'-Phospho-D-1'-ribulosylformimino)-5-amino-1-(5''-phospho-D-ribosyl)-4-imidazolecarboxamide + L-Glutamine <=> D-erythro-1-(Imidazol-4-yl)glycerol 3-phosphate + 1-(5'-Phosphoribosyl)-5-amino-4-imidazolecarboxamide + L-Glutamate (R04558, EC 4.3.2.10). Catalysed by imidazole glycerol-phosphate synthase subunit HisF: hisF (ONV75_13135); imidazole glycerol-phosphate synthase subunit HisH: hisH (ONV75_13145).
(6) D-erythro-1-(Imidazol-4-yl)glycerol 3-phosphate => 3-(Imidazol-4-yl)-2-oxopropyl phosphate. D-erythro-1-(Imidazol-4-yl)glycerol 3-phosphate <=> 3-(Imidazol-4-yl)-2-oxopropyl phosphate + H2O (R03457, EC 4.2.1.19). Catalysed by imidazoleglycerol-phosphate dehydratase: hisB (ONV75_13150).
(7) 3-(Imidazol-4-yl)-2-oxopropyl phosphate <=> L-Histidinol phosphate. Reaction R03243.
(8) L-Histidinol phosphate => L-Histidinol. L-Histidinol phosphate + H2O <=> L-Histidinol + Orthophosphate (R03013, EC 3.1.3.15). Catalysed by histidinol-phosphatase (PHP family): ONV75_07490, hisJ (ONV75_07500).
(9) L-Histidinol => L-Histidinal. L-Histidinol + NAD+ <=> L-Histidinal + NADH + H+ (R03012, EC 1.1.1.23). Catalysed by histidinol dehydrogenase: hisD (ONV75_13160).
(10) L-Histidinal => L-Histidine. L-Histidinal + H2O + NAD+ <=> L-Histidine + NADH + H+ (R01163, EC 1.1.1.23). Catalysed by histidinol dehydrogenase: hisD.

[Modules complete in this genome]
* Histidine biosynthesis, PRPP => histidine (M00026)
